AGORA2 Helicobacter pylori Hp A 20: Tetrahydrobiopterin metabolism
Organism: Helicobacter pylori Hp A 20
3 reactions and 3 genes.
Reactions are grouped by the subsystem they have in other AGORA2 strains.

1. 6, 7-Dihydropteridine Reductase, EC 1.5.1.34
   6,7-dihydrobiopterin + H+ + NADH → NAD+ + 5,6,7,8-tetrahydrobiopterin  (cytoplasm)
   Genes: AYS74_RS05640 or AYS74_RS04055

2. GTP Cyclohydrolase I, EC 3.5.4.16
   GTP + H2O → 7,8-dihydroneopterin 3-triphosphate(4-) + Formate + H+  (cytoplasm)
   Genes: 992037.3.1155_1.peg

3. NADPH:6, 7-Dihydropteridine Oxidoreductase Ec:1.5.1.34
   6,7-dihydrobiopterin + H+ + NADPH → NADP+ + 5,6,7,8-tetrahydrobiopterin  (cytoplasm)
   Genes: AYS74_RS04055 or AYS74_RS05640

Genes: AYS74_RS05640, AYS74_RS04055, 992037.3.1155_1.peg